GEM_coregenes_L_fermentum__in_MRS (Wannesvb/2025_GEMS_syncom_vagina): Valine, leucine and isoleucine degradation
Organism: an organism or community that the file does not name
3 reactions.
The model file names no subsystems; reactions are grouped by the subsystem or pathway that their identifiers have in BiGG, VMH, KEGG or MetaCyc, so a group may be only a fragment of its pathway.

1. 2-oxoisovalerate dehydrogenase (acylating; 4-methyl-2-oxopentaoate) (OIVD1r), EC 1.2.1.25
   4-Methyl-2-oxopentanoate + Coenzyme A + Nicotinamide adenine dinucleotide <=> CO2 + Isovaleryl-CoA + Nicotinamide adenine dinucleotide - reduced  (cytosol)

2. 2-oxoisovalerate dehydrogenase (acylating; 3-methyl-2-oxobutanoate) (OIVD2), EC 1.2.1.25
   3-Methyl-2-oxobutanoate + Coenzyme A + Nicotinamide adenine dinucleotide => CO2 + Isobutyryl-CoA + Nicotinamide adenine dinucleotide - reduced  (cytosol)

3. 2-oxoisovalerate dehydrogenase (acylating; 3-methyl-2-oxopentanoate) (OIVD3), EC 1.2.1.25
   (S)-3-Methyl-2-oxopentanoate + Coenzyme A + Nicotinamide adenine dinucleotide => 2-Methylbutanoyl-CoA + CO2 + Nicotinamide adenine dinucleotide - reduced  (cytosol)